One subsystem of AGORA2 Escherichia coli P0304777 2, a genome-scale metabolic model of Escherichia coli P0304777 2, version 2.01: 1152 reactions (part 4 of 6).

reaction | equation | compartment | EC | gene rule | PMID
Major Facilitator (Mfs) Tcdb:2.A.18.6.3, periplasmatic | L-glutamate [periplasm] + Sodium [periplasm] -> L-glutamate [cytosol] + Sodium [cytosol] | several | - | - | -
Glycyl-L-asparagine diffusion extracellular to periplasm | Glycyl-L-asparagine [extracellular space] <-> Glycyl-L-asparagine [periplasm] | several | - | - | -
Glycyl-L-asparagine transport via ABC system, periplasmatic | ATP [cytosol] + Glycyl-L-asparagine [periplasm] + H2O [cytosol] -> ADP [cytosol] + Glycyl-L-asparagine [cytosol] + H+ [cytosol] + phosphate [cytosol] | several | - | - | -
Glycyl-L-aspartate diffusion extracellular to periplasm | Glycyl-L-aspartate [extracellular space] <-> Glycyl-L-aspartate [periplasm] | several | - | - | -
Glycyl-L-aspartate transport via ABC system, periplasmatic | ATP [cytosol] + Glycyl-L-aspartate [periplasm] + H2O [cytosol] -> ADP [cytosol] + Glycyl-L-aspartate [cytosol] + H+ [cytosol] + phosphate [cytosol] | several | - | - | -
glycine betaine diffusion extracellular to periplasm | glycine betaine [extracellular space] <-> glycine betaine [periplasm] | several | - | - | -
Glycine betaine transport via ABC system, periplasmatic | ATP [cytosol] + glycine betaine [periplasm] + H2O [cytosol] -> ADP [cytosol] + glycine betaine [cytosol] + H+ [cytosol] + phosphate [cytosol] | several | - | - | -
Glycine betaine transport via proton symport, reversible, periplasmatic | glycine betaine [periplasm] + H+ [periplasm] <-> glycine betaine [cytosol] + H+ [cytosol] | several | - | - | -
Glycerol 3-phosphate diffusion extracellular to periplasm | Glycerol 3-phosphate [extracellular space] <-> Glycerol 3-phosphate [periplasm] | several | - | - | -
sn-Glycerol 3-phosphate transport via ABC system, periplasmatic | ATP [cytosol] + Glycerol 3-phosphate [periplasm] + H2O [cytosol] -> ADP [cytosol] + Glycerol 3-phosphate [cytosol] + H+ [cytosol] + phosphate [cytosol] | several | 3.6.3.20 | - | -
glycerol-3-phosphate transport in via proton symport irreversible, periplasmatic | Glycerol 3-phosphate [periplasm] + H+ [periplasm] -> Glycerol 3-phosphate [cytosol] + H+ [cytosol] | several | - | - | -
glycolate diffusion extracellular to periplasm | glycolate [extracellular space] <-> glycolate [periplasm] | several | - | - | -
glycolate transport via proton symport, reversible, periplasmatic | glycolate [periplasm] + H+ [periplasm] <-> glycolate [cytosol] + H+ [cytosol] | several | - | - | -
Gly-Cys diffusion extracellular to periplasm | Gly-Cys [extracellular space] <-> Gly-Cys [periplasm] | several | - | - | -
Gly-Cys ABC transporter, periplasmatic | ATP [cytosol] + Gly-Cys [periplasm] + H2O [cytosol] -> ADP [cytosol] + Gly-Cys [cytosol] + H+ [cytosol] + phosphate [cytosol] | several | - | - | -
Glycerol diffusion extracellular to periplasm | Glycerol [extracellular space] <-> Glycerol [periplasm] | several | - | - | -
Glycerol Transport via Channel, periplasmatic | Glycerol [cytosol] <-> Glycerol [periplasm] | several | - | - | -
Glycyl-L-glutamine diffusion extracellular to periplasm | Glycyl-L-glutamine [extracellular space] <-> Glycyl-L-glutamine [periplasm] | several | - | - | -
Glycyl-L-glutamine transport via ABC system, periplasmatic | ATP [cytosol] + Glycyl-L-glutamine [periplasm] + H2O [cytosol] -> ADP [cytosol] + Glycyl-L-glutamine [cytosol] + H+ [cytosol] + phosphate [cytosol] | several | - | - | -
Glycyl-L-glutamate diffusion extracellular to periplasm | Glycyl-L-glutamate [extracellular space] <-> Glycyl-L-glutamate [periplasm] | several | - | - | -
Glycyl-L-glutamate transport via ABC system, periplasmatic | ATP [cytosol] + Glycyl-L-glutamate [periplasm] + H2O [cytosol] -> ADP [cytosol] + Glycyl-L-glutamate [cytosol] + H+ [cytosol] + phosphate [cytosol] | several | - | - | -
Glycylleucine diffusion extracellular to periplasm | Glycylleucine [extracellular space] <-> Glycylleucine [periplasm] | several | - | - | -
Transport of Glycylleucine by the Apical Pept1 Amino Acid Transporters, periplasmatic | Glycylleucine [periplasm] + H+ [periplasm] -> Glycylleucine [cytosol] + H+ [cytosol] | several | - | - | -
Glycyl-L-methionine diffusion extracellular to periplasm | Glycyl-L-methionine [extracellular space] <-> Glycyl-L-methionine [periplasm] | several | - | - | -
Glycyl-L-methionine transport via ABC system, periplasmatic | ATP [cytosol] + Glycyl-L-methionine [periplasm] + H2O [cytosol] -> ADP [cytosol] + Glycyl-L-methionine [cytosol] + H+ [cytosol] + phosphate [cytosol] | several | - | - | -
Glycylphenylalanine diffusion extracellular to periplasm | Glycylphenylalanine [extracellular space] <-> Glycylphenylalanine [periplasm] | several | - | - | -
Glycyl-L-phenylalanine transport via ABC system, periplasmatic | ATP [cytosol] + Glycylphenylalanine [periplasm] + H2O [cytosol] -> ADP [cytosol] + Glycylphenylalanine [cytosol] + H+ [cytosol] + phosphate [cytosol] | several | - | - | -
Glycylproline diffusion extracellular to periplasm | Glycylproline [extracellular space] <-> Glycylproline [periplasm] | several | - | - | -
Glycyl-L-proline transport via ABC system, periplasmatic | ATP [cytosol] + Glycylproline [periplasm] + H2O [cytosol] -> ADP [cytosol] + Glycylproline [cytosol] + H+ [cytosol] + phosphate [cytosol] | several | - | - | -
Glycyl-L-tyrosine diffusion extracellular to periplasm | Glycyl-L-tyrosine [extracellular space] <-> Glycyl-L-tyrosine [periplasm] | several | - | - | -
Glycyl-L-tyrosine transport via ABC system, periplasmatic | ATP [cytosol] + Glycyl-L-tyrosine [periplasm] + H2O [cytosol] -> ADP [cytosol] + Glycyl-L-tyrosine [cytosol] + H+ [cytosol] + phosphate [cytosol] | several | - | - | -
Glycine diffusion extracellular to periplasm | Glycine [extracellular space] <-> Glycine [periplasm] | several | - | - | -
Glycine Reversible Transport via Proton Symport, periplasmatic | Glycine [periplasm] + H+ [periplasm] <-> Glycine [cytosol] + H+ [cytosol] | several | - | - | -
Gemfibrozil 1-O-Beta-Glucuronide diffusion extracellular to periplasm | Gemfibrozil 1-O-Beta-Glucuronide [extracellular space] <-> Gemfibrozil 1-O-Beta-Glucuronide [periplasm] | several | - | - | -
Glucuronate transport in via proton symport Gemfibrozil 1-O-Beta-Glucuronide, periplasmatic | Gemfibrozil 1-O-Beta-Glucuronide [periplasm] + H+ [periplasm] -> Gemfibrozil 1-O-Beta-Glucuronide [cytosol] + H+ [cytosol] | several | - | - | -
M3 Glucuronide diffusion extracellular to periplasm | M3 Glucuronide [extracellular space] <-> M3 Glucuronide [periplasm] | several | - | - | -
Glucuronate transport in via proton symport M3 Glucuronide, periplasmatic | M3 Glucuronide [periplasm] + H+ [periplasm] -> M3 Glucuronide [cytosol] + H+ [cytosol] | several | - | - | -
beta-glucuronidase reaction product export Gemfibrozil M3 (Benzoic Acid Metabolite), periplasmatic | Gemfibrozil M3 (Benzoic Acid Metabolite) [cytosol] -> Gemfibrozil M3 (Benzoic Acid Metabolite) [periplasm] | several | - | - | -
Gemfibrozil M3 (Benzoic Acid Metabolite) diffusion extracellular to periplasm | Gemfibrozil M3 (Benzoic Acid Metabolite) [extracellular space] <-> Gemfibrozil M3 (Benzoic Acid Metabolite) [periplasm] | several | - | - | -
M2 Glucuronide diffusion extracellular to periplasm | M2 Glucuronide [extracellular space] <-> M2 Glucuronide [periplasm] | several | - | - | -
Glucuronate transport in via proton symport M2 Glucuronide, periplasmatic | M2 Glucuronide [periplasm] + H+ [periplasm] -> M2 Glucuronide [cytosol] + H+ [cytosol] | several | - | - | -
beta-glucuronidase reaction product export Gemfibrozil M2 (Benzyl Alcohol Metabolite), periplasmatic | Gemfibrozil M2 (Benzyl Alcohol Metabolite) [cytosol] -> Gemfibrozil M2 (Benzyl Alcohol Metabolite) [periplasm] | several | - | - | -
Gemfibrozil M2 (Benzyl Alcohol Metabolite) diffusion extracellular to periplasm | Gemfibrozil M2 (Benzyl Alcohol Metabolite) [extracellular space] <-> Gemfibrozil M2 (Benzyl Alcohol Metabolite) [periplasm] | several | - | - | -
M1 Glucuronide diffusion extracellular to periplasm | M1 Glucuronide [extracellular space] <-> M1 Glucuronide [periplasm] | several | - | - | -
Glucuronate transport in via proton symport M1 Glucuronide, periplasmatic | M1 Glucuronide [periplasm] + H+ [periplasm] -> M1 Glucuronide [cytosol] + H+ [cytosol] | several | - | - | -
beta-glucuronidase reaction product export Gemfibrozil M1 (4-Ring Hydroxylated Metabolite), periplasmatic | Gemfibrozil M1 (4-Ring Hydroxylated Metabolite) [cytosol] -> Gemfibrozil M1 (4-Ring Hydroxylated Metabolite) [periplasm] | several | - | - | -
Gemfibrozil M1 (4-Ring Hydroxylated Metabolite) diffusion extracellular to periplasm | Gemfibrozil M1 (4-Ring Hydroxylated Metabolite) [extracellular space] <-> Gemfibrozil M1 (4-Ring Hydroxylated Metabolite) [periplasm] | several | - | - | -
beta-glucuronidase reaction product export Gemfibrozil, periplasmatic | Gemfibrozil [cytosol] -> Gemfibrozil [periplasm] | several | - | - | -
Gemfibrozil diffusion extracellular to periplasm | Gemfibrozil [extracellular space] <-> Gemfibrozil [periplasm] | several | - | - | -
Guanosine diffusion extracellular to periplasm | Guanosine [extracellular space] <-> Guanosine [periplasm] | several | - | - | -
Guanosine Transport in via Proton Symport Reversible, periplasmatic | Guanosine [periplasm] + H+ [periplasm] <-> Guanosine [cytosol] + H+ [cytosol] | several | - | - | -
glucuronide-thiomethyl-acetaminophen conjugate diffusion extracellular to periplasm | glucuronide-thiomethyl-acetaminophen conjugate [extracellular space] <-> glucuronide-thiomethyl-acetaminophen conjugate [periplasm] | several | - | - | -
Glucuronate transport in via proton symport glucuronide-thiomethyl-acetaminophen conjugate, periplasmatic | glucuronide-thiomethyl-acetaminophen conjugate [periplasm] + H+ [periplasm] -> glucuronide-thiomethyl-acetaminophen conjugate [cytosol] + H+ [cytosol] | several | - | - | -
Water diffusion extracellular to periplasm | H2O [extracellular space] <-> H2O [periplasm] | several | - | - | -
H2O Transport via Diffusion, periplasmatic | H2O [periplasm] <-> H2O [cytosol] | several | - | - | -
Hydrogen sulfide diffusion extracellular to periplasm | Hydrogen sulfide [extracellular space] <-> Hydrogen sulfide [periplasm] | several | - | - | -
hydrogen transport, periplasmatic | Hydrogen [cytosol] <-> Hydrogen [periplasm] | several | - | - | -
Hydrogen diffusion extracellular to periplasm | Hydrogen [extracellular space] <-> Hydrogen [periplasm] | several | - | - | -
Hexadecanoate (n-C16:0) diffusion extracellular to periplasm | Hexadecanoate (n-C16:0) [extracellular space] <-> Hexadecanoate (n-C16:0) [periplasm] | several | - | - | -
Hexadecanoate transport via proton symport, periplasmatic | H+ [periplasm] + Hexadecanoate (n-C16:0) [periplasm] -> H+ [cytosol] + Hexadecanoate (n-C16:0) [cytosol] | several | - | - | -
hexanesulfonate diffusion extracellular to periplasm | hexanesulfonate [extracellular space] <-> hexanesulfonate [periplasm] | several | - | - | -
hexanesulfonate transport via ABC system, periplasmatic | ATP [cytosol] + H2O [cytosol] + hexanesulfonate [periplasm] -> ADP [cytosol] + H+ [cytosol] + hexanesulfonate [cytosol] + phosphate [cytosol] | several | - | - | -
Mercury (Hg+2) ABC transporter, periplasmatic | ATP [cytosol] + H2O [cytosol] + Hg2+ [cytosol] -> ADP [cytosol] + H+ [cytosol] + Hg2+ [periplasm] + phosphate [cytosol] | several | - | - | -
Hg2+ diffusion extracellular to periplasm | Hg2+ [extracellular space] <-> Hg2+ [periplasm] | several | - | - | -
L-histidine diffusion extracellular to periplasm | L-histidine [extracellular space] <-> L-histidine [periplasm] | several | - | - | -
Transport of L-Histidine by Y+ Transporter, periplasmatic | L-histidine [cytosol] <-> L-histidine [periplasm] | several | - | - | -
L-histidine transport via ABC system, periplasmatic | ATP [cytosol] + H2O [cytosol] + L-histidine [periplasm] -> ADP [cytosol] + H+ [cytosol] + L-histidine [cytosol] + phosphate [cytosol] | several | 3.6.3.21 | - | -
L histidine transport in via proton symport, periplasmatic | H+ [periplasm] + L-histidine [periplasm] -> H+ [cytosol] + L-histidine [cytosol] | several | - | - | -
Hesperetin 3,7-Diglucuronide diffusion extracellular to periplasm | Hesperetin 3,7-Diglucuronide [extracellular space] <-> Hesperetin 3,7-Diglucuronide [periplasm] | several | - | - | -
Glucuronate transport in via proton symport Hesperetin 3 7-Diglucuronide, periplasmatic | H+ [periplasm] + Hesperetin 3,7-Diglucuronide [periplasm] -> H+ [cytosol] + Hesperetin 3,7-Diglucuronide [cytosol] | several | - | - | -
Hesperetin 3-O-Glucuronide 7-Sulfate diffusion extracellular to periplasm | Hesperetin 3-O-Glucuronide 7-Sulfate [extracellular space] <-> Hesperetin 3-O-Glucuronide 7-Sulfate [periplasm] | several | - | - | -
Glucuronate transport in via proton symport Hesperetin 3-O-Glucuronide 7-Sulfate, periplasmatic | H+ [periplasm] + Hesperetin 3-O-Glucuronide 7-Sulfate [periplasm] -> H+ [cytosol] + Hesperetin 3-O-Glucuronide 7-Sulfate [cytosol] | several | - | - | -
Hesperetin 3-O-Glucuronide (Aglycone Of Hesperidin) diffusion extracellular to periplasm | Hesperetin 3-O-Glucuronide (Aglycone Of Hesperidin) [extracellular space] <-> Hesperetin 3-O-Glucuronide (Aglycone Of Hesperidin) [periplasm] | several | - | - | -
Glucuronate transport in via proton symport Hesperetin 3-O-Glucuronide (Aglycone Of Hesperidin), periplasmatic | H+ [periplasm] + Hesperetin 3-O-Glucuronide (Aglycone Of Hesperidin) [periplasm] -> H+ [cytosol] + Hesperetin 3-O-Glucuronide (Aglycone Of Hesperidin) [cytosol] | several | - | - | -
beta-glucuronidase reaction product export Hesperetin 3-O-Glucuronide (Aglycone Of Hesperidin), periplasmatic | Hesperetin 3-O-Glucuronide (Aglycone Of Hesperidin) [cytosol] -> Hesperetin 3-O-Glucuronide (Aglycone Of Hesperidin) [periplasm] | several | - | - | -
beta-glucuronidase reaction product export Hesperetin 3-O-Sulfate, periplasmatic | Hesperetin 3-O-Sulfate [cytosol] -> Hesperetin 3-O-Sulfate [periplasm] | several | - | - | -
Hesperetin 3-O-Sulfate diffusion extracellular to periplasm | Hesperetin 3-O-Sulfate [extracellular space] <-> Hesperetin 3-O-Sulfate [periplasm] | several | - | - | -
Hesperetin 7-O-Glucuronide 3-Sulfate diffusion extracellular to periplasm | Hesperetin 7-O-Glucuronide 3-Sulfate [extracellular space] <-> Hesperetin 7-O-Glucuronide 3-Sulfate [periplasm] | several | - | - | -
Glucuronate transport in via proton symport Hesperetin 7-O-Glucuronide 3-Sulfate, periplasmatic | H+ [periplasm] + Hesperetin 7-O-Glucuronide 3-Sulfate [periplasm] -> H+ [cytosol] + Hesperetin 7-O-Glucuronide 3-Sulfate [cytosol] | several | - | - | -
Hesperetin 7-O-Glucuronide (Aglycone Of Hesperidin) diffusion extracellular to periplasm | Hesperetin 7-O-Glucuronide (Aglycone Of Hesperidin) [extracellular space] <-> Hesperetin 7-O-Glucuronide (Aglycone Of Hesperidin) [periplasm] | several | - | - | -
Glucuronate transport in via proton symport Hesperetin 7-O-Glucuronide (Aglycone Of Hesperidin), periplasmatic | H+ [periplasm] + Hesperetin 7-O-Glucuronide (Aglycone Of Hesperidin) [periplasm] -> H+ [cytosol] + Hesperetin 7-O-Glucuronide (Aglycone Of Hesperidin) [cytosol] | several | - | - | -
beta-glucuronidase reaction product export Hesperetin 7-O-Glucuronide (Aglycone Of Hesperidin), periplasmatic | Hesperetin 7-O-Glucuronide (Aglycone Of Hesperidin) [cytosol] -> Hesperetin 7-O-Glucuronide (Aglycone Of Hesperidin) [periplasm] | several | - | - | -
beta-glucuronidase reaction product export Hesperetin 7-O-Sulfate, periplasmatic | Hesperetin 7-O-Sulfate [cytosol] -> Hesperetin 7-O-Sulfate [periplasm] | several | - | - | -
Hesperetin 7-O-Sulfate diffusion extracellular to periplasm | Hesperetin 7-O-Sulfate [extracellular space] <-> Hesperetin 7-O-Sulfate [periplasm] | several | - | - | -
beta-glucuronidase reaction product export Hesperetin, periplasmatic | Hesperetin [cytosol] -> Hesperetin [periplasm] | several | - | - | -
Hesperetin diffusion extracellular to periplasm | Hesperetin [extracellular space] <-> Hesperetin [periplasm] | several | - | - | -
Hypoxanthine diffusion extracellular to periplasm | Hypoxanthine [extracellular space] <-> Hypoxanthine [periplasm] | several | - | - | -
Hypoxanthine transport irreversible, periplasmatic | Hypoxanthine [periplasm] -> Hypoxanthine [cytosol] | several | - | - | -
proton diffusion extracellular to periplasm | H+ [extracellular space] <-> H+ [periplasm] | several | - | - | -
ibuprofen acyl glucuronide diffusion extracellular to periplasm | ibuprofen acyl glucuronide [extracellular space] <-> ibuprofen acyl glucuronide [periplasm] | several | - | - | -
Glucuronate transport in via proton symport ibuprofen acyl glucuronide, periplasmatic | H+ [periplasm] + ibuprofen acyl glucuronide [periplasm] -> H+ [cytosol] + ibuprofen acyl glucuronide [cytosol] | several | - | - | -
beta-glucuronidase reaction product export ibuprofen-S, periplasmatic | ibuprofen-S [cytosol] -> ibuprofen-S [periplasm] | several | - | - | -
ibuprofen-S diffusion extracellular to periplasm | ibuprofen-S [extracellular space] <-> ibuprofen-S [periplasm] | several | - | - | -
L-Idonate diffusion extracellular to periplasm | L-Idonate [extracellular space] <-> L-Idonate [periplasm] | several | - | - | -
L-idonate transport via proton symport, reversible, periplasmatic | H+ [periplasm] + L-Idonate [periplasm] <-> H+ [cytosol] + L-Idonate [cytosol] | several | 3.6.3 | - | -
L-isoleucine diffusion extracellular to periplasm | L-isoleucine [extracellular space] <-> L-isoleucine [periplasm] | several | - | - | -
L-isoleucine transport via ABC system, periplasmatic | ATP [cytosol] + H2O [cytosol] + L-isoleucine [periplasm] -> ADP [cytosol] + H+ [cytosol] + L-isoleucine [cytosol] + phosphate [cytosol] | several | - | - | -
L-isoleucine reversible transport via proton symport, periplasmatic | H+ [periplasm] + L-isoleucine [periplasm] <-> H+ [cytosol] + L-isoleucine [cytosol] | several | - | - | -
Indomethacin Glucuronide diffusion extracellular to periplasm | Indomethacin Glucuronide [extracellular space] <-> Indomethacin Glucuronide [periplasm] | several | - | - | -
Glucuronate transport in via proton symport Indomethacin Glucuronide, periplasmatic | H+ [periplasm] + Indomethacin Glucuronide [periplasm] -> H+ [cytosol] + Indomethacin Glucuronide [cytosol] | several | - | - | -
beta-glucuronidase reaction product export Indomethacin, periplasmatic | Indomethacin [cytosol] -> Indomethacin [periplasm] | several | - | - | -
Indomethacin diffusion extracellular to periplasm | Indomethacin [extracellular space] <-> Indomethacin [periplasm] | several | - | - | -
indole-3-acetate diffusion extracellular to periplasm | indole-3-acetate [extracellular space] <-> indole-3-acetate [periplasm] | several | - | - | -
Indole-3-acetate transport in via proton symport reversible, periplasmatic | H+ [periplasm] + indole-3-acetate [periplasm] <-> H+ [cytosol] + indole-3-acetate [cytosol] | several | - | - | -
Indole diffusion extracellular to periplasm | Indole [extracellular space] <-> Indole [periplasm] | several | - | - | -
Indole transport via proton symport, reversible, periplasmatic | H+ [periplasm] + Indole [periplasm] <-> H+ [cytosol] + Indole [cytosol] | several | - | - | -
Inosine diffusion extracellular to periplasm | Inosine [extracellular space] <-> Inosine [periplasm] | several | - | - | -
Inosine Transport in via Proton Symport, Reversible, periplasmatic | H+ [periplasm] + Inosine [periplasm] <-> H+ [cytosol] + Inosine [cytosol] | several | - | - | -
Indanyl Glucuronide M1 diffusion extracellular to periplasm | Indanyl Glucuronide M1 [extracellular space] <-> Indanyl Glucuronide M1 [periplasm] | several | - | - | -
Glucuronate transport in via proton symport Indanyl Glucuronide M1, periplasmatic | H+ [periplasm] + Indanyl Glucuronide M1 [periplasm] -> H+ [cytosol] + Indanyl Glucuronide M1 [cytosol] | several | - | - | -
beta-glucuronidase reaction product export Indinavir, periplasmatic | Indinavir [cytosol] -> Indinavir [periplasm] | several | - | - | -
Indinavir diffusion extracellular to periplasm | Indinavir [extracellular space] <-> Indinavir [periplasm] | several | - | - | -
Isethionic acid diffusion extracellular to periplasm | Isethionic acid [extracellular space] <-> Isethionic acid [periplasm] | several | - | - | -
isethionate transport via ABC system, periplasmatic | ATP [cytosol] + H2O [cytosol] + Isethionic acid [periplasm] -> ADP [cytosol] + H+ [cytosol] + Isethionic acid [cytosol] + phosphate [cytosol] | several | - | - | -
Isoniazid diffusion extracellular to periplasm | Isoniazid [extracellular space] <-> Isoniazid [periplasm] | several | - | - | -
Isoniazid permease, periplasmatic | Isoniazid [periplasm] <-> Isoniazid [cytosol] | several | - | - | -
Isosorbide 5-Mononitrate 2-Beta-D-Glucuronide diffusion extracellular to periplasm | Isosorbide 5-Mononitrate 2-Beta-D-Glucuronide [extracellular space] <-> Isosorbide 5-Mononitrate 2-Beta-D-Glucuronide [periplasm] | several | - | - | -
Glucuronate transport in via proton symport Isosorbide 5-Mononitrate 2-Beta-D-Glucuronide, periplasmatic | H+ [periplasm] + Isosorbide 5-Mononitrate 2-Beta-D-Glucuronide [periplasm] -> H+ [cytosol] + Isosorbide 5-Mononitrate 2-Beta-D-Glucuronide [cytosol] | several | - | - | -
beta-glucuronidase reaction product export Isosorbide 5-Mononitrate, periplasmatic | Isosorbide 5-Mononitrate [cytosol] -> Isosorbide 5-Mononitrate [periplasm] | several | - | - | -
Isosorbide 5-Mononitrate  diffusion extracellular to periplasm | Isosorbide 5-Mononitrate [extracellular space] <-> Isosorbide 5-Mononitrate [periplasm] | several | - | - | -
Ketoprofen Glucuronide diffusion extracellular to periplasm | Ketoprofen Glucuronide [extracellular space] <-> Ketoprofen Glucuronide [periplasm] | several | - | - | -
Glucuronate transport in via proton symport Ketoprofen Glucuronide, periplasmatic | H+ [periplasm] + Ketoprofen Glucuronide [periplasm] -> H+ [cytosol] + Ketoprofen Glucuronide [cytosol] | several | - | - | -
beta-glucuronidase reaction product export Ketoprofen (2-(3-Benzoylphenyl)Propionic Acid), periplasmatic | Ketoprofen (2-(3-Benzoylphenyl)Propionic Acid) [cytosol] -> Ketoprofen (2-(3-Benzoylphenyl)Propionic Acid) [periplasm] | several | - | - | -
Ketoprofen (2-(3-Benzoylphenyl)Propionic Acid) diffusion extracellular to periplasm | Ketoprofen (2-(3-Benzoylphenyl)Propionic Acid) [extracellular space] <-> Ketoprofen (2-(3-Benzoylphenyl)Propionic Acid) [periplasm] | several | - | - | -
potassium diffusion extracellular to periplasm | potassium [extracellular space] <-> potassium [periplasm] | several | - | - | -
potassium transport via uniport reversible (facilitated diffusion), periplasmatic | potassium [periplasm] <-> potassium [cytosol] | several | - | - | -
potassium proton antiporter irreversible, periplasmatic | H+ [periplasm] + potassium [cytosol] -> H+ [cytosol] + potassium [periplasm] | several | - | - | -
Lactulose diffusion extracellular to periplasm | Lactulose [extracellular space] <-> Lactulose [periplasm] | several | - | - | -
Lactulose transport via proton symport, periplasmatic | H+ [periplasm] + Lactulose [periplasm] <-> H+ [cytosol] + Lactulose [cytosol] | several | - | - | -
D-lactate diffusion extracellular to periplasm | D-lactate [extracellular space] <-> D-lactate [periplasm] | several | - | - | -
D-Lactate Transport via Proton Symport, periplasmatic | H+ [periplasm] + D-lactate [periplasm] <-> H+ [cytosol] + D-lactate [cytosol] | several | - | - | -
L-lactate diffusion extracellular to periplasm | L-lactate [extracellular space] <-> L-lactate [periplasm] | several | - | - | -
L-Lactate Reversible Transport via Proton Symport, periplasmatic | H+ [periplasm] + L-lactate [periplasm] <-> H+ [cytosol] + L-lactate [cytosol] | several | - | - | -
Lactose diffusion extracellular to periplasm | Lactose [extracellular space] <-> Lactose [periplasm] | several | - | - | -
lactose transport via ABC system (import), periplasmatic | ATP [cytosol] + H2O [cytosol] + Lactose [periplasm] -> ADP [cytosol] + H+ [cytosol] + Lactose [cytosol] + phosphate [cytosol] | several | - | - | -
Lactose transport via proton symport, periplasmatic | H+ [periplasm] + Lactose [periplasm] <-> H+ [cytosol] + Lactose [cytosol] | several | - | - | -
L-cysteate(1-) diffusion extracellular to periplasm | L-cysteate(1-) [extracellular space] <-> L-cysteate(1-) [periplasm] | several | - | - | -
L-cysteate transport via ABC system, periplasmatic | L-cysteate(1-) [periplasm] + ATP [cytosol] + H2O [cytosol] -> L-cysteate(1-) [cytosol] + ADP [cytosol] + H+ [cytosol] + phosphate [cytosol] | several | - | - | -
L-leucine diffusion extracellular to periplasm | L-leucine [extracellular space] <-> L-leucine [periplasm] | several | - | - | -
L-leucine transport via ABC system, periplasmatic | ATP [cytosol] + H2O [cytosol] + L-leucine [periplasm] -> ADP [cytosol] + H+ [cytosol] + L-leucine [cytosol] + phosphate [cytosol] | several | - | - | -
L-leucine reversible transport via proton symport, periplasmatic | H+ [periplasm] + L-leucine [periplasm] <-> H+ [cytosol] + L-leucine [cytosol] | several | - | - | -
beta-glucuronidase reaction product export Losartan-E3174/ losartan-M6, periplasmatic | Losartan-E3174/ losartan-M6 [cytosol] -> Losartan-E3174/ losartan-M6 [periplasm] | several | - | - | -
Losartan-E3174/ losartan-M6 diffusion extracellular to periplasm | Losartan-E3174/ losartan-M6 [extracellular space] <-> Losartan-E3174/ losartan-M6 [periplasm] | several | - | - | -
Losartan-N1-glucuronide diffusion extracellular to periplasm | Losartan-N1-glucuronide [extracellular space] <-> Losartan-N1-glucuronide [periplasm] | several | - | - | -
Glucuronate transport in via proton symport Losartan-N1-glucuronide, periplasmatic | H+ [periplasm] + Losartan-N1-glucuronide [periplasm] -> H+ [cytosol] + Losartan-N1-glucuronide [cytosol] | several | - | - | -
Losartan-M4 (glucuronide derivative) diffusion extracellular to periplasm | Losartan-M4 (glucuronide derivative) [extracellular space] <-> Losartan-M4 (glucuronide derivative) [periplasm] | several | - | - | -
Glucuronate transport in via proton symport Losartan-M4 (glucuronide derivative), periplasmatic | H+ [periplasm] + Losartan-M4 (glucuronide derivative) [periplasm] -> H+ [cytosol] + Losartan-M4 (glucuronide derivative) [cytosol] | several | - | - | -
Losartan-N2-glucuronide / Losartan-M7 diffusion extracellular to periplasm | Losartan-N2-glucuronide / Losartan-M7 [extracellular space] <-> Losartan-N2-glucuronide / Losartan-M7 [periplasm] | several | - | - | -
Glucuronate transport in via proton symport Losartan-N2-glucuronide / Losartan-M7, periplasmatic | H+ [periplasm] + Losartan-N2-glucuronide / Losartan-M7 [periplasm] -> H+ [cytosol] + Losartan-N2-glucuronide / Losartan-M7 [cytosol] | several | - | - | -
beta-glucuronidase reaction product export Losartan, periplasmatic | Losartan [cytosol] -> Losartan [periplasm] | several | - | - | -
Losartan diffusion extracellular to periplasm | Losartan [extracellular space] <-> Losartan [periplasm] | several | - | - | -
Maltohexaose diffusion extracellular to periplasm | Maltohexaose [extracellular space] <-> Maltohexaose [periplasm] | several | - | - | -
maltohexaose transport via ABC system, periplasmatic | ATP [cytosol] + H2O [cytosol] + Maltohexaose [periplasm] -> ADP [cytosol] + H+ [cytosol] + Maltohexaose [cytosol] + phosphate [cytosol] | several | - | - | -
maltotriose diffusion extracellular to periplasm | maltotriose [extracellular space] <-> maltotriose [periplasm] | several | - | - | -
Maltotriose transport via ABC system, periplasmatic | ATP [cytosol] + H2O [cytosol] + maltotriose [periplasm] -> ADP [cytosol] + H+ [cytosol] + maltotriose [cytosol] + phosphate [cytosol] | several | 3.6.3 | - | -
Maltose diffusion extracellular to periplasm | Maltose [extracellular space] <-> Maltose [periplasm] | several | - | - | -
maltose transport via ABC system, periplasmatic | ATP [cytosol] + H2O [cytosol] + Maltose [periplasm] -> ADP [cytosol] + H+ [cytosol] + Maltose [cytosol] + phosphate [cytosol] | several | 3.6.3.19 | - | -
maltose transport via PEP:Pyr PTS, periplasmatic | Maltose [periplasm] + Phosphoenolpyruvate [cytosol] -> Maltose 6-phosphate [cytosol] + Pyruvate [cytosol] | several | - | - | -
(S)-malate(2-) diffusion extracellular to periplasm | L-malate [extracellular space] <-> L-malate [periplasm] | several | - | - | -
Malate transport via proton symport (2 H), periplasmatic | 2 H+ [periplasm] + L-malate [periplasm] -> 2 H+ [cytosol] + L-malate [cytosol] | several | - | - | -
D-Mannose 6-phosphate diffusion extracellular to periplasm | D-Mannose 6-phosphate [extracellular space] <-> D-Mannose 6-phosphate [periplasm] | several | - | - | -
Mannose-6-phosphate transport via phosphate antiport, periplasmatic | D-Mannose 6-phosphate [periplasm] + 2 phosphate [cytosol] -> D-Mannose 6-phosphate [cytosol] + 2 phosphate [periplasm] | several | - | - | -
mannotriose (beta-1,4) diffusion extracellular to periplasm | mannotriose (beta-1,4) [extracellular space] <-> mannotriose (beta-1,4) [periplasm] | several | - | - | -
mannotriose transport via ABC transporter, periplasmatic | ATP [cytosol] + H2O [cytosol] + mannotriose (beta-1,4) [periplasm] -> ADP [cytosol] + H+ [cytosol] + mannotriose (beta-1,4) [cytosol] + phosphate [cytosol] | several | - | - | -
D-Mannose diffusion extracellular to periplasm | D-Mannose [extracellular space] <-> D-Mannose [periplasm] | several | - | - | -
mannose transport via ABC transporter, periplasmatic | ATP [cytosol] + H2O [cytosol] + D-Mannose [periplasm] -> ADP [cytosol] + H+ [cytosol] + D-Mannose [cytosol] + phosphate [cytosol] | several | - | - | -
D-mannose transport via PEP:Pyr PTS, periplasmatic | D-Mannose [periplasm] + Phosphoenolpyruvate [cytosol] -> D-Mannose 6-phosphate [cytosol] + Pyruvate [cytosol] | several | - | - | -
Midazolam-Glucuronide diffusion extracellular to periplasm | Midazolam-Glucuronide [extracellular space] <-> Midazolam-Glucuronide [periplasm] | several | - | - | -
Glucuronate transport in via proton symport Midazolam-glucuronide, periplasmatic | H+ [periplasm] + Midazolam-Glucuronide [periplasm] -> H+ [cytosol] + Midazolam-Glucuronide [cytosol] | several | - | - | -
Midazolam Glucuronide diffusion extracellular to periplasm | Midazolam Glucuronide [extracellular space] <-> Midazolam Glucuronide [periplasm] | several | - | - | -
Glucuronate transport in via proton symport Midazolam Glucuronide, periplasmatic | H+ [periplasm] + Midazolam Glucuronide [periplasm] -> H+ [cytosol] + Midazolam Glucuronide [cytosol] | several | - | - | -
beta-glucuronidase reaction product export Midazolam, periplasmatic | Midazolam [cytosol] -> Midazolam [periplasm] | several | - | - | -
Midazolam diffusion extracellular to periplasm | Midazolam [extracellular space] <-> Midazolam [periplasm] | several | - | - | -
Melibiose diffusion extracellular to periplasm | Melibiose [extracellular space] <-> Melibiose [periplasm] | several | - | - | -
Melibiose transport in via symport, reversible, periplasmatic | H+ [periplasm] + Melibiose [periplasm] <-> H+ [cytosol] + Melibiose [cytosol] | several | - | - | -
methanol diffusion extracellular to periplasm | methanol [extracellular space] <-> methanol [periplasm] | several | - | - | -
Methanol Diffusion, periplasmatic | methanol [periplasm] <-> methanol [cytosol] | several | - | - | -
L-methionyl-L-alanine diffusion extracellular to periplasm | L-methionyl-L-alanine [extracellular space] <-> L-methionyl-L-alanine [periplasm] | several | - | - | -
L-methionyl-L-alanine transport via ABC system, periplasmatic | ATP [cytosol] + H2O [cytosol] + L-methionyl-L-alanine [periplasm] -> ADP [cytosol] + H+ [cytosol] + L-methionyl-L-alanine [cytosol] + phosphate [cytosol] | several | - | - | -
L-methionine-R-sulfoxide diffusion extracellular to periplasm | L-methionine-R-sulfoxide [extracellular space] <-> L-methionine-R-sulfoxide [periplasm] | several | - | - | -
L-methionine R-oxide transport via ABC system, periplasmatic | ATP [cytosol] + H2O [cytosol] + L-methionine-R-sulfoxide [periplasm] -> ADP [cytosol] + H+ [cytosol] + L-methionine-R-sulfoxide [cytosol] + phosphate [cytosol] | several | - | - | -
L-Methionine Sulfoxide diffusion extracellular to periplasm | L-Methionine Sulfoxide [extracellular space] <-> L-Methionine Sulfoxide [periplasm] | several | - | - | -
L-methionine S-oxide transport via ABC system, periplasmatic | ATP [cytosol] + H2O [cytosol] + L-Methionine Sulfoxide [periplasm] -> ADP [cytosol] + H+ [cytosol] + L-Methionine Sulfoxide [cytosol] + phosphate [cytosol] | several | - | - | -
D-Methionine diffusion extracellular to periplasm | D-Methionine [extracellular space] <-> D-Methionine [periplasm] | several | - | - | -
D-methionine transport via ABC system, periplasmatic | ATP [cytosol] + H2O [cytosol] + D-Methionine [periplasm] -> ADP [cytosol] + H+ [cytosol] + D-Methionine [cytosol] + phosphate [cytosol] | several | - | - | -
L-methionine diffusion extracellular to periplasm | L-methionine [extracellular space] <-> L-methionine [periplasm] | several | - | - | -
L-methionine transport via ABC system, periplasmatic | ATP [cytosol] + H2O [cytosol] + L-methionine [periplasm] -> ADP [cytosol] + H+ [cytosol] + L-methionine [cytosol] + phosphate [cytosol] | several | - | - | -
magnesium diffusion extracellular to periplasm | magnesium [extracellular space] <-> magnesium [periplasm] | several | - | - | -
magnesium transport via ABC system, periplasmatic | ATP [cytosol] + H2O [cytosol] + magnesium [periplasm] -> ADP [cytosol] + H+ [cytosol] + magnesium [cytosol] + phosphate [cytosol] | several | - | - | -
magnesium transport in/out via permease (no H+), periplasmatic | magnesium [cytosol] <-> magnesium [periplasm] | several | - | - | -
Misonidazole Glucuronide diffusion extracellular to periplasm | Misonidazole Glucuronide [extracellular space] <-> Misonidazole Glucuronide [periplasm] | several | - | - | -
Glucuronate transport in via proton symport Misonidazole Glucuronide, periplasmatic | H+ [periplasm] + Misonidazole Glucuronide [periplasm] -> H+ [cytosol] + Misonidazole Glucuronide [cytosol] | several | - | - | -
beta-glucuronidase reaction product export Misonidazole, periplasmatic | Misonidazole [cytosol] -> Misonidazole [periplasm] | several | - | - | -

Subsystem: Transport, periplasmatic